One subsystem of SRR9274948.asm1 (Gibbons-Lab/2021_microbiome_course_data), a genome-scale metabolic model of an organism or community that the file does not name: 7 reactions and 8 genes.
The model file names no subsystems; reactions are grouped by the subsystem or pathway that their identifiers have in BiGG, VMH, KEGG or MetaCyc, so a group may be only a fragment of its pathway.

reaction | equation | compartment | EC | gene rule | PMID
A6PAG | ATP + D-Galactose => ADP + D-Galactose 6-phosphate + H+ | cytosol | - | k141_47_168 | -
A6PAG2 | ATP + Beta D-Galactose => ADP + D-Galactose 6-phosphate + H+ | cytosol | - | k141_47_168 | -
ABFPT2 | ATP + Beta-D-fructose => ADP + D-Fructose 6-phosphate + H+ | cytosol | - | - | -
D Fructose 1 phosphate D glyceraldehyde 3 phosphate lyase | D-Fructose 1-phosphate <=> Dihydroxyacetone phosphate + D-Glyceraldehyde | cytosol | 4.1.2.13 | k141_41_75 | -
Mannose 1 phosphate guanylyltransferase | GTP + H+ + D-Mannose 1-phosphate => GDP-D-mannose + Diphosphate | cytosol | 2.7.7.13 | k141_42_74 or k141_56_65 or k141_65_30 | -
L-rhamnose transport via proton symport | H+ [extracellular space] + L-Rhamnose [extracellular space] => H+ [cytosol] + L-Rhamnose [cytosol] | several | - | k141_20_40 | -
D sorbitol dehydrogenase  D fructose producing | NAD+ + D-Sorbitol => D-Fructose + H+ + NADH | cytosol | 1.1.1.14, 1.1.1.15 | k141_47_51 or k141_47_55 | -

Genes: k141_47_168, k141_41_75, k141_42_74, k141_56_65, k141_65_30, k141_20_40, k141_47_51, k141_47_55

Subsystem: Fructose and mannose metabolism